Organism: Homo sapiens
Category: Metabolite Pathway / Metabolic

## Summary
A triglyceride (TG, triacylglycerol, TAG, or triacylglyceride) is an ester derived from glycerol and three fatty acids. Triglycerides are the main constituents of body fat in humans and other animals, as well as vegetable fat. They are also present in the blood to enable the bidirectional transference of adipose fat and blood glucose from the liver, and are a major component of human skin oils. (Wikipedia) De novo biosynthesis of triglycerides is also known as the phosphatidic acid pathway, and it is mainly associated with the liver and adipose tissue. All membrane-localized enzymes are coloured dark green in the image. First, dihydroxyacetone phosphate (or glycerone phosphate) from glycolysis is used by the cytosolic enzyme glycerol-3-phosphate dehydrogenase [NAD(+)] to synthesize sn-glycerol 3-phosphate. Second, the mitochondrial outer membrane enzyme glycerol-3-phosphate acyltransferase esterifies an acyl-group to the sn-1 position of sn-glycerol 3-phosphate to form 1-acyl-sn-glycerol 3-phosphate (lysophosphatidic acid or LPA). The next three steps are localized to the endoplasmic reticulum membrane. The enzyme 1-acyl-sn-glycerol-3-phosphate acyltransferase converts LPA into phosphatidic acid (1,2-diacyl-sn-glycerol 3-phosphate) by esterifying an acyl-group to the sn-2 position of the glycerol backbone. Next, magnesium-dependent phosphatidate phosphatase catalyzes the conversion of phosphatidic acid into diacylglycerol. Last, the enzyme diacylglycerol O-acyltransferase synthesizes triacylglycerol from diacylglycerol and a fatty acyl-CoA.

## Reactions
1. NADH + Dihydroxyacetone phosphate + Hydrogen Ion => NAD + Glycerol 3-phosphate; catalysed by Glycerol-3-phosphate dehydrogenase [NAD(+)], cytoplasmic (GPD1)
2. Glycerol 3-phosphate + cis-Vaccenoyl-CoA => Coenzyme A + LPA(18:1(11Z)/0:0); catalysed by Glycerol-3-phosphate acyltransferase 1, mitochondrial (GPAM)
3. Osbondoyl-CoA + LPA(18:1(11Z)/0:0) => Coenzyme A + PA(18:1(11Z)/22:5(4Z,7Z,10Z,13Z,16Z)); catalysed by 1-acyl-sn-glycerol-3-phosphate acyltransferase alpha (AGPAT1)
4. Water + PA(18:1(11Z)/22:5(4Z,7Z,10Z,13Z,16Z)) => DG(18:1(11Z)/22:5(4Z,7Z,10Z,13Z,16Z)/0:0) + Phosphate; catalysed by Phosphatidate phosphatase LPIN1 (LPIN1)
5. DG(18:1(11Z)/22:5(4Z,7Z,10Z,13Z,16Z)/0:0) + Adrenoyl-CoA => Coenzyme A + TG(18:1(11Z)/22:5(4Z,7Z,10Z,13Z,16Z)/22:4(7Z,10Z,13Z,16Z)); catalysed by Diacylglycerol O-acyltransferase 1 (DGAT1)

## Linked pathways
Glycolysis via Dihydroxyacetone phosphate

## Proteins
Glycerol-3-phosphate acyltransferase 1, mitochondrial (GPAM, Q9HCL2); Glycerol-3-phosphate dehydrogenase [NAD(+)], cytoplasmic (GPD1, P21695); 1-acyl-sn-glycerol-3-phosphate acyltransferase alpha (AGPAT1, Q99943); Diacylglycerol O-acyltransferase 1 (DGAT1, O75907); Phosphatidate phosphatase LPIN1 (LPIN1, Q14693)

## Metabolites
Adrenoyl-CoA; Coenzyme A; DG(18:1(11Z)/22:5(4Z,7Z,10Z,13Z,16Z)/0:0); Dihydroxyacetone phosphate; Glycerol 3-phosphate; Hydrogen Ion; LPA(18:1(11Z)/0:0); NAD; NADH; Osbondoyl-CoA; PA(18:1(11Z)/22:5(4Z,7Z,10Z,13Z,16Z)); Phosphate; TG(18:1(11Z)/22:5(4Z,7Z,10Z,13Z,16Z)/22:4(7Z,10Z,13Z,16Z)); Water; cis-Vaccenoyl-CoA

## References
PMID 18238778, PMID 21873652, PMID 16214399, PMID 8944226, PMID 24549054, PMID 7772607, PMID 14702039, PMID 17974005

Pathway: De Novo Triacylglycerol Biosynthesis TG(18:1(11Z)/22:5(4Z,7Z,10Z,13Z,16Z)/22:4(7Z,10Z,13Z,16Z)) (SMP0022021, PW022896)